One subsystem of AGORA2 Escherichia coli O104 H4 str GOS2, a genome-scale metabolic model of Escherichia coli O104 H4 str GOS2, version 2.01: 25 reactions and 29 genes.

- Maltose + maltotriose -> D-glucose + Maltotetraose in the cytosol. Amylomaltase (maltotriose) (EC 2.4.1.25), encoded by IQC_RS0109940.
- H2O + alpha-Methyl-D-glucoside <-> D-glucose + methanol in the cytosol. beta-glucosidase (methyl-alpha-D-glucoside) (EC 3.2.1.21), encoded by WP_000871517.1.
- H2O + beta-Methylglucoside <-> D-glucose + methanol in the cytosol. beta-glucosidase (EC 3.2.1.21), encoded by WP_000871517.1.
- Maltose + phosphate <-> beta D-Glucose 1-phosphate + D-glucose in the cytosol. Maltose phosphorylase (EC 2.4.1.8), encoded by IQC_RS0126110 and IQC_RS0126110.
- phosphate + Trehalose <-> beta D-Glucose 1-phosphate + D-glucose in the cytosol. alpha,alpha-Trehalose:orthophosphate beta-D-glucosyltransferase (EC 2.4.1.64), encoded by IQC_RS0126110 and IQC_RS0126110.
- 2 Sucrose <-> 1F-beta-D-Fructosylsucrose + D-glucose in the cytosol. Sucrose:sucrose 1F-beta-D-fructosyltransferase, encoded by IQC_RS0121770 or WP_001297200.1.
- Maltose + Maltotetraose -> D-glucose + maltopentaose in the cytosol. Amylomaltase (maltotetraose) (EC 2.4.1.25), encoded by IQC_RS0109940.
- Maltose + maltopentaose -> D-glucose + Maltohexaose in the cytosol. Amylomaltase (maltopentaose) (EC 2.4.1.25), encoded by IQC_RS0109940.
- Maltose + Maltohexaose -> D-glucose + maltoheptaose in the cytosol. Amylomaltase (maltohexaose) (EC 2.4.1.25), encoded by IQC_RS0109940.
- maltoheptaose + phosphate <-> D-Glucose 1-phosphate + Maltohexaose in the cytosol. Maltodextrin phosphorylase (maltoheptaose) (EC 2.4.1.1), encoded by IQC_RS0109945 or WP_000081909.1.
- 3-Phospho-D-glyceroyl phosphate + D-Glucose 1-phosphate <-> 3-Phospho-D-glycerate + Alpha-D-Glucose 1,6-bisphosphate in the cytosol. 3 phospho D glyceroyl phosphate alpha D glucose 1 phosphate 6 phosphotransferase, encoded by IQC_RS0122140.
- maltopentaose + phosphate <-> D-Glucose 1-phosphate + Maltotetraose in the cytosol. Maltodextrin phosphorylase (maltopentaose) (EC 2.4.1.1), encoded by IQC_RS0109945 or WP_000081909.1.
- Maltohexaose + phosphate <-> D-Glucose 1-phosphate + maltopentaose in the cytosol. Maltodextrin phosphorylase (maltohexaose) (EC 2.4.1.1), encoded by WP_000081909.1 or IQC_RS0109945.
- cellobiose + H2O -> 2 D-glucose in the cytosol. 1,4-beta-D-Glucan glucohydrolase (EC 3.2.1.21), encoded by WP_000871517.1.
- ATP + cellobiose -> 6-Phospho-beta-D-glucosyl-(1,4)-D-glucose + ADP + H+ in the cytosol. beta-glucoside kinase, cellobiose kinase, encoded by WP_001116554.1 or IQC_RS0119300.
- ADP alpha-D-glucoside(2-) -> ADP + Glycogen + H+ in the cytosol. glycogen synthase (ADPGlc) (EC 2.4.1.21), encoded by IQC_RS0110015.
- Glycogen + phosphate -> D-Glucose 1-phosphate in the cytosol. glycogen phosphorylase, encoded by (WP_000081909.1 or IQC_RS0109945) or (IQC_RS0110010 or WP_000993449.1).
- H2O + Maltose -> 2 D-glucose in the cytosol. Alpha-Glucosidase (EC 3.2.1.20), encoded by WP_000695479.1 or IQC_RS0111475 or (WP_000649004.1 or IQC_RS0104500).
- H2O + Maltose 6-phosphate -> D-Glucose 6-phosphate + D-glucose in the cytosol. maltose-6-phosphate hydrolase (EC 3.2.1.122), no gene assigned.
- D-Glucose 6-phosphate + UDPglucose -> H+ + alpha,alpha-Trehalose 6-phosphate + UDP in the cytosol. alpha,alpha-trehalose-phosphate synthase (UDP-forming) (EC 2.4.1.15), encoded by IQC_RS0114125.
- H2O + alpha,alpha-Trehalose 6-phosphate -> D-Glucose 6-phosphate + D-glucose in the cytosol. trehalose-6-phosphate hydrolase (EC 3.2.1.93), encoded by IQC_RS0121475.
- H2O + alpha,alpha-Trehalose 6-phosphate -> phosphate + Trehalose in the cytosol. trehalose-phosphatase (EC 3.1.3.12), encoded by IQC_RS0114120.
- H2O + Trehalose -> 2 D-glucose in the cytosol. Alpha, Alpha-Trehalase (EC 3.2.1.28), encoded by (WP_000841714.1 or IQC_RS0119645 or WP_000934203.1) or IQC_RS0108605 or (IQC_RS0122630 or WP_000945924.1).
- Acetyl-CoA + Maltose <-> Acetyl-maltose + CoA in the cytosol. maltose O-acetyltransferase (EC 2.3.1.79), encoded by IQC_RS0111765 or WP_000102564.1.
- H2O + UDPglucose -> D-Glucose 1-phosphate + 2 H+ + UMP in the cytosol. UDPglucose Pyrophosphohydrolase (EC 3.6.1.45, 3.6.1.8, 3.6.1.9), encoded by IQC_RS0111870.

Subsystem: Starch and sucrose metabolism